AGORA2 Salmonella enterica subsp enterica serovar Agona str 43 E 09: Arginine and proline metabolism
Organism: Salmonella enterica subsp enterica serovar Agona str 43 E 09
44 reactions and 67 genes.

reaction | equation | compartment | EC | gene rule | PMID
1-Pyrroline-4-hydroxy-2-carboxylate aminohydrolase (decyclizing) | 1-Pyrroline-4-hydroxy-2-carboxylate + H2O + H+ <-> 2,5-Dioxopentanoate + Ammonium | cytosol | 3.5.4.22 | SA43_RS08565 | -
5-deoxyadenosine nuclosidase | 5-Deoxyadenosine + H2O -> 5-deoxyribose + Adenine | cytosol | - | - | -
acetylornithine transaminase | N(2)-acetyl-L-ornithine + 2-Oxoglutarate <-> 2-acetamido-5-oxopentanoate + L-glutamate | cytosol | 2.6.1.11 | 1265670.3.3781_7.peg | -
glutamate 5-kinase | ATP + L-glutamate -> ADP + L-Glutamate 5-phosphate | cytosol | 2.7.2.11 | 1265670.3.4055.peg | -
Glutamate-5-semialdehyde dehydrogenase, reversible | L-Glutamate 5-phosphate + H+ + NADPH <-> L-Glutamate 5-semialdehyde + NADP+ + phosphate | cytosol | 1.2.1.41 | SA43_RS25055 | -
ornithine transacetylase | N(2)-acetyl-L-ornithine + L-glutamate <-> N-acetyl-L-glutamate(2-) + Ornithine | cytosol | 2.3.1.35 | 1265670.3.3782.peg | -
acetylglutamate kinase | N-acetyl-L-glutamate(2-) + ATP -> N-acetyl-L-gamma-glutamyl phosphate(3-) + ADP | cytosol | 2.7.2.8 | (SA43_RS23835 or WP_001068660.1) or (SA43_RS23835 or WP_001068660.1) | -
L-Arginine:glycine amidinotransferase | 4-Aminobutanoate + L-arginine <-> 4-Guanidinobutanoate + Ornithine | cytosol | - | WP_000130175.1 or SA43_RS26395 or SA43_RS23865 or SA43_RS16130 | -
4-Guanidinobutanoate amidinohydrolase | 4-Guanidinobutanoate + H2O <-> 4-Aminobutanoate + Urea | cytosol | - | WP_001180680.1 or SA43_RS15775 | -
Adenosylmethionine Decarboxylase | S-Adenosyl-L-methionine + H+ -> S-Adenosylmethioninamine + CO2 | cytosol | 4.1.1.50 | SA43_RS25255 | -
allophanate hydrolase | Allophanate + H2O + 3 H+ -> 2 CO2 + 2 Ammonium | cytosol | 3.5.1.54 | SA43_RS07910 and SA43_RS07915 | -
amidase | 4-Guanidinobutanamide + H2O -> 4-Guanidinobutanoate + Ammonium | cytosol | 3.5.1.4 | SA43_RS24985 | -
amidase | H2O + 2-Phenylacetamide -> Ammonium + phenylacetate | cytosol | 3.5.1.4 | SA43_RS24985 | -
amidase | Acetamide + H2O -> Acetate + Ammonium | cytosol | 3.5.1.4 | SA43_RS24985 | -
amidase | Acrylamide + H2O -> acrylate + Ammonium | cytosol | 3.5.1.4 | SA43_RS24985 | -
Arginine deiminase | L-arginine + H2O -> L-citrulline + Ammonium | cytosol | 3.5.3.6 | (SA43_RS25845 or WP_000410847.1) or (WP_000410847.1 or SA43_RS25845) | -
arginine decarboxylase | L-arginine + H+ -> agmatinium(2+) + CO2 | cytosol | 4.1.1.19 | SA43_RS13215 or SA43_RS11080 or (WP_001278580.1 or WP_000978690.1) | -
agmatinase | agmatinium(2+) + H2O -> Putrescine + Urea | cytosol | 3.5.3.11 | WP_000105550.1 or SA43_RS11035 | -
Spermidine:putrescine 4-aminobutyltransferase | Putrescine + Spermidine <-> trimethylenediaminium + Homospermidine | cytosol | - | WP_000197213.1 or SA43_RS23915 | -
Putrescine:putrescine 4-aminobutyltransferase (ammonia-forming) | 2 Putrescine <-> Homospermidine + Ammonium | cytosol | - | WP_000197213.1 or SA43_RS23915 | -
Putrescine Transaminase | 2-Oxoglutarate + Putrescine -> 4-Aminobutanal + L-glutamate | cytosol | 2.6.1.29 | SA43_RS15235 or WP_000581214.1 | -
Arginine racemase | L-arginine <-> D-arginine | cytosol | - | SA43_RS07620 or SA43_RS24180 | -
Arginine succinyltransferase | L-arginine + Succinyl-CoA -> CoA + H+ + N2-Succinyl-L-arginine | cytosol | 2.3.1.109 | SA43_RS20705 or WP_001263885.1 | -
Succinylarginine dihydrolase | 2 H2O + 2 H+ + N2-Succinyl-L-arginine -> CO2 + 2 Ammonium + N2-Succinyl-L-ornithine | cytosol | 2.6.1.69 | (WP_000123949.1 or SA43_RS20695) or (SA43_RS25845 or WP_000410847.1) | -
Succinylornithine transaminase | 2-Oxoglutarate + N2-Succinyl-L-ornithine -> L-glutamate + N2-Succinyl-L-glutamate 5-semialdehyde | cytosol | 2.6.1.81 | SA43_RS20710 | -
Succinylglutamic semialdehyde dehydrogenase | H2O + NAD+ + N2-Succinyl-L-glutamate 5-semialdehyde -> 2 H+ + NADH + N2-Succinyl-L-glutamate | cytosol | 1.2.1.71 | SA43_RS20700 | -
Succinylglutamate desuccinylase | H2O + N2-Succinyl-L-glutamate -> L-glutamate + Succinate | cytosol | 3.5.1.96 | (SA43_RS20690 or WP_000368450.1) or (WP_000368450.1 or SA43_RS20690) | -
Carbamate kinase | ATP + CO2 + Ammonium <-> ADP + Carbamoyl phosphate + 2 H+ | cytosol | 2.7.2.2 | WP_000428749.1 or SA43_RS25840 or SA43_RS09130 or WP_000855343.1 | -
N-acetylornithine carbamoyltransferase | N(2)-acetyl-L-ornithine + Carbamoyl phosphate -> N-Acetyl-L-citrulline + phosphate | cytosol | 2.1.3.9 | WP_000087326.1 or WP_000098645.1 or SA43_RS16135 or WP_000593034.1 or SA43_RS11025 | -
Creatinine iminohydrolase | creatinine + H2O + H+ <-> N-Methylhydantoin + Ammonium | cytosol | - | SA43_RS18610 or WP_001176284.1 | -
L-Erythro-4-Hydroxyglutamate:2-Oxoglutarate Aminotransferase | 2-Oxoglutarate + erythro-4-hydroxy-L-glutamate(1-) -> 4-hydroxy-2-oxoglutarate(2-) + L-glutamate | cytosol | 2.6.1.1 | WP_000462653.1 or SA43_RS19845 | -
2-dehydro-3-deoxy-phosphogluconate aldolase | 4-hydroxy-2-oxoglutarate(2-) <-> glyoxylate + Pyruvate | cytosol | 4.1.2.14 | ((SA43_RS17825 or SA43_RS25745 or SA43_RS13900) and SA43_RS17825) or (SA43_RS17825 or SA43_RS25745 or SA43_RS13900) | -
gamma-glutamyl-gamma aminobutyric acid dehydrogenase | gamma-glutamyl-gamma-butyraldehyde + H2O + NADP+ <-> gamma-glutamyl-gamma aminobutyric acid + 2 H+ + NADPH | cytosol | 1.2.1.- | WP_000799940.1 or SA43_RS15020 or WP_001289141.1 | -
Gamma-glutamyl-gamma aminobutyric acid dehydrogenase, NAD | gamma-glutamyl-gamma-butyraldehyde + H2O + NAD+ <-> gamma-glutamyl-gamma aminobutyric acid + 2 H+ + NADH | cytosol | 1.2.1.- | WP_000799940.1 or SA43_RS15020 or WP_001289141.1 | -
S-Adenosyl-L-methionine:[myelin-basic-protein]-arginine N-omega methyltransferase | S-Adenosyl-L-methionine + [Myeline basic protein] L-arginine <-> S-Adenosyl-L-homocysteine + H+ + [Myeline basic protein] N(omega)-methyl-L-arginine | cytosol | - | WP_000095952.1 | -
methylthioadenosine nucleosidase | 5-Methylthioadenosine + H2O -> 5-Methylthio-D-ribose + Adenine | cytosol | 3.2.2.16 | SA43_RS27215 and SA43_RS27215 | -
L-ProlineNADP+ 5-oxidoreductase | NADP+ + L-proline <-> 1-Pyrroline-5-carboxylate + 2 H+ + NADPH | cytosol | 1.5.1.2 | SA43_RS08425 or WP_000412193.1 | -
L-ProlineNAD+ 5-Oxidoreductase | NAD+ + L-proline -> 1-Pyrroline-5-carboxylate + 2 H+ + NADH | cytosol | 1.5.1.2, 1.5.99.8 | WP_000412193.1 or SA43_RS08425 | -
Proline Dehydrogenase | FAD + L-proline -> 1-Pyrroline-5-carboxylate + FADH2 + H+ | cytosol | 1.5.-.-, 1.5.99.8 | SA43_RS20180 | -
Proline dehydrogenase (trans-4-Hydroxy-L-proline) | trans-4-hydroxy-L-proline + FAD <-> L-1-Pyrroline-3-hydroxy-5-carboxylate + FADH2 + H+ | cytosol | 1.5.99.8 | SA43_RS20180 | -
Glutathionylspermidine amidase | Glutathionylspermidine + H2O -> Reduced glutathione + Spermidine | cytosol | 3.5.1.78 | SA43_RS11320 | -
Glutathionylspermidine synthetase | ATP + Reduced glutathione + Spermidine -> ADP + Glutathionylspermidine + H+ + phosphate | cytosol | 6.3.1.8 | WP_000442833.1 or SA43_RS11320 | -
Spermidine acetyltransferase | Acetyl-CoA + Spermidine -> N(1)-acetylspermidinium(2+) + CoA + H+ | cytosol | 2.3.1.57 | WP_000199997.1 or SA43_RS19665 | -
Spermidine acetyltransferase (N8) | Acetyl-CoA + Spermidine -> CoA + H+ + N(8)-acetylspermidinium(2+) | cytosol | 2.3.1.57, 2.6.1.29 | WP_000199997.1 or SA43_RS19665 | -

Genes: SA43_RS08565, WP_001180680.1, SA43_RS15775, SA43_RS23835, WP_001068660.1, WP_000087326.1, WP_000098645.1, SA43_RS16135, WP_000593034.1, SA43_RS11025, 1265670.3.3781_7.peg, SA43_RS25255, WP_000105550.1, SA43_RS11035, SA43_RS07910, SA43_RS07915, SA43_RS24985, WP_000130175.1, SA43_RS26395, SA43_RS23865, SA43_RS16130, SA43_RS25845, WP_000410847.1, SA43_RS13215, SA43_RS11080, WP_001278580.1, WP_000978690.1, SA43_RS07620, SA43_RS24180, SA43_RS20705, WP_001263885.1, WP_000428749.1, SA43_RS25840, SA43_RS09130, WP_000855343.1, SA43_RS18610, WP_001176284.1, SA43_RS17825, SA43_RS25745, SA43_RS13900, WP_000462653.1, SA43_RS19845, SA43_RS25055, WP_000799940.1, SA43_RS15020, WP_001289141.1, 1265670.3.4055.peg, SA43_RS11320, WP_000442833.1, WP_000095952.1, SA43_RS27215, 1265670.3.3782.peg, SA43_RS08425, WP_000412193.1, SA43_RS20180, WP_000197213.1, SA43_RS23915, SA43_RS15235, WP_000581214.1, WP_000123949.1, SA43_RS20695, SA43_RS20690, WP_000368450.1, SA43_RS20700, SA43_RS20710, WP_000199997.1, SA43_RS19665